Thiamine metabolism in Vallitalea sp S15
Subsystem of AGORA2 Vallitalea sp S15, a genome-scale metabolic model of Vallitalea sp S15, version 2.01. It holds 9 reactions and 12 genes.

- 5-amino-1-(5-phospho-D-ribosyl)imidazole + H2O → 4-Amino-5-hydroxymethyl-2-methylpyrimidine + glycolaldehyde + 0.5 O2 + phosphate in the cytosol. 4-amino-5-hydroxymethyl-2-methylpyrimidine synthetase, encoded by C1Y58_RS08765.
- 4-Amino-5-hydroxymethyl-2-methylpyrimidine + ATP → 4-Amino-2-methyl-5-phosphomethylpyrimidine + ADP + H+ in the cytosol. hydroxymethylpyrimidine kinase (ATP) (EC 2.7.1.49), encoded by C1Y58_RS03640.
- 4-Amino-2-methyl-5-phosphomethylpyrimidine + ATP → 2-Methyl-4-amino-5-hydroxymethylpyrimidine diphosphate + ADP in the cytosol. phosphomethylpyrimidine kinase (EC 2.7.4.7), encoded by C1Y58_RS03640.
- 2-Methyl-4-amino-5-hydroxymethylpyrimidine diphosphate + 4-Methyl-5-(2-phosphoethyl)-thiazole + H+ → Diphosphate + Thiamin monophosphate in the cytosol. thiamine-phosphate diphosphorylase (EC 2.5.1.3), encoded by C1Y58_RS08760 or C1Y58_RS03645.
- 5-amino-1-(5-phospho-D-ribosyl)imidazole + H2O + NAD+ → 4-Amino-2-methyl-5-phosphomethylpyrimidine + 2 Formate + 3 H+ + NADH in the cytosol. 4-amino-2-methyl-5-phosphomethylpyrimidine synthetase, no gene assigned.
- ATP + L-cysteine + 1-deoxy-D-xylulose 5-phosphate + L-tyrosine → 4-Hydroxy-benzyl alcohol + 4-Methyl-5-(2-phosphoethyl)-thiazole + L-alanine + AMP + CO2 + H2O + H+ + Diphosphate in the cytosol. thiazole phosphate synthesis, encoded by unknown genes and (C1Y58_RS05705 or C1Y58_RS24530 or C1Y58_RS17910 or C1Y58_RS16960 or C1Y58_RS06165) and unknown gene.
- ATP + Thiamin → AMP + H+ + Thiamine diphosphate in the cytosol. Thiamin Pyrophosphokinase (Ec 2.7.6.2), encoded by C1Y58_RS19900.
- H2O + Thiamin → 4-Amino-5-hydroxymethyl-2-methylpyrimidine + 4-Methyl-5-(2-hydroxyethyl)-thiazole + H+ in the cytosol. thiaminase (EC 3.5.99.2), encoded by C1Y58_RS03655.
- 4-Methyl-5-(2-hydroxyethyl)-thiazole + ATP → 4-Methyl-5-(2-phosphoethyl)-thiazole + ADP + H+ in the cytosol. hydroxyethylthiazole kinase (EC 2.7.1.50), encoded by C1Y58_RS03650.

Genes: C1Y58_RS08765, C1Y58_RS03650, C1Y58_RS03640, C1Y58_RS05705, C1Y58_RS24530, C1Y58_RS17910, C1Y58_RS16960, C1Y58_RS06165, C1Y58_RS19900, C1Y58_RS03655, C1Y58_RS08760, C1Y58_RS03645